One subsystem of AGORA2 Acinetobacter calcoaceticus ANC 3811, a genome-scale metabolic model of Acinetobacter calcoaceticus ANC 3811, version 2.01: 10 reactions and 23 genes.

1. 3, 4-Dihydroxyphenylethyleneglycol:NAD+ Oxidoreductase, EC 1.1.1.1
   3,4-Dihydroxymandelaldehyde + H+ + NADH <=> 3,4-Dihydroxyphenylethyleneglycol + NAD+  (cytosol)
   Genes: F935_RS04550 or F935_RS04190 or F935_RS05880 or F935_RS02560 or F935_RS00140 or F935_RS15630

2. 5 carboxymethyl 2 hydroxymuconate delta isomerase, EC 5.3.3.10
   5-Carboxymethyl-2-hydroxymuconate <=> 5-Carboxy-2-oxohept-3-enedioate  (cytosol)
   Genes: F935_RS04200

3. Arogenate dehydrogenase (NAD+), EC 1.3.1.43
   L-Arogenate + NAD+ <=> CO2 + NADH + L-tyrosine  (cytosol)
   Genes: 1217690.3.604_23.peg

4. Tyrosine Transaminase, EC 2.6.1.1, 2.6.1.5, 2.6.1.57, 2.6.1.9
   2-Oxoglutarate + L-tyrosine <=> 3-(4-hydroxyphenyl)pyruvate + L-glutamate  (cytosol)
   Genes: 1217690.3.1588_21.peg or 1217690.3.1618_21.peg or 1217690.3.1632_21.peg or 1217690.3.1724_21.peg or 1217690.3.2429_20.peg or 1217690.3.2836_21.peg or 1217690.3.2969_16.peg or 1217690.3.3107_21.peg or 1217690.3.3173_21.peg or 1217690.3.583_21.peg or 1217690.3.939_21.peg

5. 4-Hydroxyphenylpyruvate:Oxygen Oxidoreductase, EC 1.13.11.27
   3-(4-hydroxyphenyl)pyruvate + O2 => CO2 + homogentisate  (cytosol)
   Genes: (F935_RS15725 or WP_016139783.1) or (WP_016139783.1 or F935_RS15725)

6. indolepyruvate ferredoxin oxidoreductase (hydroxyphenylpyvurate), EC 1.2.7.8
   3-(4-hydroxyphenyl)pyruvate + CoA + Oxidized ferredoxin + H+ <=> CO2 + Reduced ferredoxin + 4-Hydroxyphenylacetyl-CoA  (cytosol)

7. phenylacetate-CoA ligase (hydroxyphenylacetate), EC 6.2.1.-
   4-hydroxyphenylacetate + ATP + CoA <=> AMP + 4-Hydroxyphenylacetyl-CoA + Diphosphate  (cytosol)

8. prephenate dehydrogenase, EC 1.3.1.12
   NAD+ + Prephenate => 3-(4-hydroxyphenyl)pyruvate + CO2 + NADH  (cytosol)
   Genes: 1217690.3.604_23.peg

9. PrephenateNADP+ oxidoreductase(decarboxylating), EC 1.3.1.13
   NADP+ + Prephenate => 3-(4-hydroxyphenyl)pyruvate + CO2 + NADPH  (cytosol)
   Genes: F935_RS03095

10. ATP:[protein]-L-tyrosine O-phosphotransferase (receptor-type)
   ATP + H+ + Protein tyrosine <=> Protein Tyrosine Phosphate + ADP  (cytosol)
   Genes: WP_035366022.1

Subsystem: Tyrosine metabolism